226185.9 (emmamglass/PATHGENN): Nitrogen metabolism
Organism: Enterococcus faecalis V583
5 reactions and 18 genes.
The model file names no subsystems; reactions are grouped by the subsystem or pathway that their identifiers have in BiGG, VMH, KEGG or MetaCyc, so a group may be only a fragment of its pathway.
Gene identifiers with a prefix, such as efa:EF0106, appear to be sequence matches in KEGG and can belong to other species.

- Carbamate + ATP <=> Carbamoylphosphate + ADP in the cytosol. ATP:carbamate phosphotransferase (EC 2.7.2.2), encoded by efa:EF0106 or efa:EF0735 or haxi:HAALTHF_04080n or efa:EF2575 or efa:EF0386 or efa:EF1716 or efa:EF1717 or carc:NY10_818.
- N2 + 8 Reducedferredoxin + 16 H2O + 16 ATP <=> 8 Oxidizedferredoxin + H2 + 16 ADP + 16 Phosphate + 2 NH3 + 6 H+ in the cytosol. reduced ferredoxin:dinitrogen oxidoreductase (ATP-hydrolysing) (EC 1.18.6.1), encoded by blab:EYS05_10065 or mig:Metig_1419.
- Ethylnitronate + O2 + H+ + FMNH2 <=> Nitrite + H2O + FMN + Acetaldehyde in the cytosol. ethylnitronate:oxygen 2-oxidoreductase (nitrite-forming) (EC 1.13.12.16), encoded by fmo:C4N19_06370 or abut:Ami103574_14870 or cdb:CDBH8_1365 or amij:EQM06_11510.
- 3 NADH + 4 H+ + Nitrite => NH4OH + H2O + 3 NAD in the cytosol. ammonium-hydroxide:NADP+ oxidoreductase (EC 1.7.1.4), encoded by hpk:Hprae_0884 or cace:CACET_c02780 or drt:Dret_1495 or tma:TM0754.
- 2 H2O + 3 NADP + NH3 => 3 NADPH + 4 H+ + Nitrite in the cytosol. Nitrite Reductase (Nad(P)H) (EC 1.7.1.4), no gene assigned.